Tetrahydrobiopterin metabolism in Prevotella timonensis CRIS 5C B1
Subsystem of AGORA2 Prevotella timonensis CRIS 5C B1, a genome-scale metabolic model of Prevotella timonensis CRIS 5C B1, version 2.01. It holds 3 reactions and 2 genes.
Reactions are grouped by the subsystem they have in other AGORA2 strains.

1. 6, 7-Dihydropteridine Reductase (DHPR), EC 1.5.1.34
   6,7-dihydrobiopterin + H+ + NADH -> NAD+ + 5,6,7,8-tetrahydrobiopterin  (cytoplasm)
   Genes: g.2933.peg.2346

2. GTP Cyclohydrolase I (GTPCI), EC 3.5.4.16
   GTP + H2O -> 7,8-dihydroneopterin 3-triphosphate(4-) + Formate + H+  (cytoplasm)
   Genes: 679189.3.660_1.peg

3. NADPH:6, 7-Dihydropteridine Oxidoreductase Ec:1.5.1.34 (r0398)
   6,7-dihydrobiopterin + H+ + NADPH -> NADP+ + 5,6,7,8-tetrahydrobiopterin  (cytoplasm)
   Genes: g.2933.peg.2346

Genes: g.2933.peg.2346, 679189.3.660_1.peg